AGORA2 Dorea formicigenerans 4 6 53AFAA: Glutamate metabolism
Organism: Dorea formicigenerans 4 6 53AFAA
8 reactions and 19 genes.

- D-Glutamate <-> 5-Oxo-D-proline + Water in the cytosol. D-Glutamate hydro-lyase (cyclizing), encoded by HMPREF9457_RS01865 or WP_044911670.1.
- D-Glutamate <-> L-glutamate in the cytosol. glutamate racemase (EC 5.1.1.3), encoded by (HMPREF9457_RS13485 or WP_005340961.1) or (WP_005340964.1 or HMPREF9457_RS02555 or HMPREF9457_RS13510 or dapF [WP_005334513.1]).
- 2-Oxoglutarate + L-alanine <-> L-glutamate + Pyruvate in the cytosol. L-Alanine Transaminase (EC 2.6.1.2), no gene assigned.
- ATP + L-glutamate + proton <-> ADP + L-Glutamyl 1-phosphate in the cytosol. ATP:L-glutamate 1-phosphotransferase, encoded by HMPREF9457_RS01375 or WP_005336564.1.
- ATP + L-glutamate + Ammonium -> ADP + L-glutamine + proton + hydrogenphosphate in the cytosol. Glutamine Synthetase (EC 6.3.1.2), encoded by (WP_005340966.1 or WP_005338590.1) or HMPREF9457_RS06960 or HMPREF9457_RS13520.
- L-glutamine + Water -> L-glutamate + Ammonium in the cytosol. glutaminase (EC 1.4.1.13, 1.4.7.1, 3.5.1.2, 3.5.1.38, 4.3.3.6, 6.3.4.2, 6.3.5.2, 6.3.5.4, 6.3.5.5), encoded by HMPREF9457_RS08565.
- L-glutamate + Water + Nicotinamide adenine dinucleotide phosphate <-> 2-Oxoglutarate + proton + Nicotinamide adenine dinucleotide phosphate - reduced + Ammonium in the cytosol. glutamate dehydrogenase (NADP) (EC 1.4.1.4), encoded by HMPREF9457_RS08780.
- 2 L-glutamate + Nicotinamide adenine dinucleotide phosphate <-> 2-Oxoglutarate + L-glutamine + proton + Nicotinamide adenine dinucleotide phosphate - reduced in the cytosol. L-Glutamate:NADP+ oxidoreductase (transaminating) (EC 1.4.1.13), encoded by (HMPREF9457_RS11155 or HMPREF9457_RS01040) and HMPREF9457_RS11150.